SRR9206222.asm1 (Gibbons-Lab/2021_microbiome_course_data): Glyoxylate and dicarboxylate metabolism
Organism: an organism or community that the file does not name
3 reactions and 5 genes.
The model file names no subsystems; reactions are grouped by the subsystem or pathway that their identifiers have in BiGG, VMH, KEGG or MetaCyc, so a group may be only a fragment of its pathway.

reaction | equation | compartment | EC | gene rule | PMID
DDPGA: 2-dehydro-3-deoxy-phosphogluconate aldolase | 4 Hydroxy 2 oxoglutarate ⇌ Glyoxylate + Pyruvate | cytosol | 4.1.3.16, 4.1.3.42 | k141_67_27 | -
GLXO1: Glyoxylate oxidase | Glyoxylate + H2O + NAD+ → 2 H+ + NADH + Oxalate | cytosol | - | k141_21_66 | -
HBCHLR: (3R)-3-Hydroxybutanoyl-CoA hydro-lyase | (R)-3-Hydroxybutyryl-CoA ⇌ Crotonoyl-CoA + H2O | cytosol | 4.2.1.55 | k141_102_79 or k141_54_120 or k141_54_305 | -